AGORA2 Escherichia coli KTE94: Nucleotide interconversion
Organism: Escherichia coli KTE94
85 reactions and 75 genes.

1. 2,3-Cyclic UMP 3-nucleotidohydrolase, EC 3.1.4.16
   2,3-cyclic UMP(1-) + H2O => 3-UMP(2-) + H+  (cytosol)
   Genes: WGW_RS01445

2. 2,3-Cyclic CMP 3-nucleotidohydrolase, EC 3.1.4.16
   2,3-Cyclic CMP + H2O => 3-cmp + H+  (cytosol)
   Genes: WGW_RS01445

3. 2,3-Cyclic AMP 3-nucleotidohydrolase, EC 3.1.4.16
   2,3-Cyclic AMP + H2O => 3-AMP(2-) + H+  (cytosol)
   Genes: WGW_RS01445

4. 2,3-Cyclic GMP 3-nucleotidohydrolase, EC 3.1.4.16
   2,3-Cyclic GMP + H2O => 3-GMP + H+  (cytosol)
   Genes: WGW_RS01445

5. Adenylate Kinase, EC 2.7.4.3
   AMP + ATP <=> 2 ADP  (cytosol)
   Genes: 1169368.3.624_17.peg

6. adenylate kinase (Inorganic triphosphate), EC 2.7.4.3
   AMP + triphosphate(5-) <=> ADP + Diphosphate  (cytosol)
   Genes: WGW_RS20830 or WP_001313630.1

7. Adentylate Kinase (GTP), EC 2.7.4.10, 2.7.4.4
   AMP + GTP <=> ADP + GDP  (cytosol)
   Genes: 1169368.3.624_17.peg

8. Adenylate Cyclase, EC 4.6.1.1
   ATP => 3,5-cyclic AMP(1-) + Diphosphate  (cytosol)
   Genes: (WGW_RS07535 or WGW_RS03715 or WP_000281691.1) or (WGW_RS03715 or WP_000281691.1 or WGW_RS07535)

9. 3, 5-Cyclic-Nucleotide Phosphodiesterase, EC 3.1.4.17, 3.1.4.53
   3,5-cyclic AMP(1-) + H2O => AMP + H+  (cytosol)
   Genes: WGW_RS07650

10. ADPribose Diphosphatase, EC 3.6.1.13
   ADPribose + H2O => AMP + 2 H+ + alpha-D-Ribose 5-phosphate  (cytosol)
   Genes: WGW_RS07640 or WP_000917117.1

11. AMP nucleosidase, EC 3.2.2.4
   AMP + H2O => Adenine + alpha-D-Ribose 5-phosphate  (cytosol)
   Genes: WP_001060226.1 or WGW_RS13595

12. adenine deaminase, EC 3.5.4.2
   Adenine + H2O + H+ => Hypoxanthine + Ammonium  (cytosol)
   Genes: WGW_RS04345 or WP_001065680.1

13. hypoxanthine dehydrogenase, EC 1.17.1.4
   H2O + Hypoxanthine + NAD+ => H+ + NADH + Xanthine  (cytosol)
   Genes: WGW_RS08655 or WGW_RS08650 or WGW_RS08645

14. Purine-Nucleoside Phosphorylase (Xanthosine), EC 2.4.2.-, 2.4.2.1
   phosphate + xanthosine <=> alpha-D-Ribose 1-phosphate + Xanthine  (cytosol)
   Genes: WGW_RS23210 or WGW_RS11270 or (WP_000224879.1 or WP_000283878.1)

15. Purine-Nucleoside Phosphorylase (Adenosine), EC 2.4.2.1
   Adenosine + phosphate <=> Adenine + alpha-D-Ribose 1-phosphate  (cytosol)
   Genes: WGW_RS23210 or WGW_RS11270 or (WP_000283878.1 or WP_000224879.1)

16. Ap4A hydrolase, EC 3.6.1.41
   P(1),P(4)-bis(5-adenosyl) tetraphosphate(4-) + H2O => 2 ADP + 2 H+  (cytosol)
   Genes: WGW_RS22870

17. 3, 5-Bisphosphate Nucleotidase, EC 3.1.3.7, 3.1.3.97
   H2O + adenosine 3,5-bismonophosphate(4-) => AMP + phosphate  (cytosol)
   Genes: WGW_RS01440

18. 3,5-Cyclic-nucleotide 5-nucleotidohydrolase
   3,5-Cyclic nucleotide + H2O <=> Nucleoside 5-phosphate  (cytosol)
   Genes: WGW_RS07650

19. ATPcytidine 5-Phosphotransferase, EC 2.7.1.213, 2.7.1.48
   ATP + Cytidine => ADP + CMP + H+  (cytosol)
   Genes: WGW_RS13095 or WP_001295424.1 or (WP_000808350.1 or WGW_RS09010)

20. cytidine kinase (GTP), EC 2.7.1.213, 2.7.1.48
   Cytidine + GTP => CMP + GDP + H+  (cytosol)
   Genes: WGW_RS13095 or WP_001295424.1 or (WP_000808350.1 or WGW_RS09010)

21. Cytidylate Kinase (CMP), EC 2.7.4.14, 2.7.4.25
   ATP + CMP <=> ADP + CDP  (cytosol)
   Genes: WGW_RS18585 or WP_001682765.1

22. adenylate kinase (CTP)
   AMP + CTP <=> ADP + CDP  (cytosol)
   Genes: 1169368.3.624_17.peg

23. Nucleoside-Diphosphate Kinase (ATP:CDP), EC 2.7.4.6
   ATP + CDP <=> ADP + CTP  (cytosol)
   Genes: WGW_RS10555 or WP_000963837.1

24. dCTP deaminase, EC 3.5.4.13
   CTP + H2O + H+ => Ammonium + UTP  (cytosol)
   Genes: WP_001234767.1 or WGW_RS13100

25. CTP Synthase (NH3), EC 6.3.4.2
   ATP + Ammonium + UTP => ADP + CTP + 2 H+ + phosphate  (cytosol)
   Genes: WGW_RS09115 or (WGW_RS06895 or WP_001683324.1)

26. ribonucleoside-triphosphate reductase (CTP), EC 1.17.4.2
   CTP + Reduced thioredoxin => dCTP + H2O + Oxidized thioredoxin  (cytosol)
   Genes: WGW_RS01340

27. adenylate kinase (dCTP)
   AMP + dCTP <=> ADP + dCDP  (cytosol)
   Genes: 1169368.3.624_17.peg

28. Cytidylate Kinase (dCMP), EC 2.7.4.13, 2.7.4.14, 2.7.4.25
   ATP + dCMP <=> ADP + dCDP  (cytosol)
   Genes: WGW_RS18585 or WP_001682765.1

29. Nucleoside-Diphosphate Kinase (ATP:dCDP), EC 2.7.4.6
   ATP + dCDP <=> ADP + dCTP  (cytosol)
   Genes: WGW_RS10555 or WP_000963837.1

30. dCTP deaminase, EC 3.5.4.13
   dCTP + H2O + H+ => dUTP + Ammonium  (cytosol)
   Genes: WP_001234767.1 or WGW_RS13100

31. adenylate kinase (dUTP)
   AMP + dUTP <=> ADP + dUDP  (cytosol)
   Genes: 1169368.3.624_17.peg

32. Nucleoside-Diphosphate Kinase (ATP:dUDP), EC 2.7.4.6
   ATP + dUDP <=> ADP + dUTP  (cytosol)
   Genes: WGW_RS10555 or WP_000963837.1

33. ATP:dUMP Phosphotransferase, EC 3.2.1.18
   ATP + dUMP <=> ADP + dUDP  (cytosol)
   Genes: WP_001295237.1 or WGW_RS02085 or WGW_RS04475

34. UTPcytidine 5-phosphotransferase, EC 2.7.1.48
   Cytidine + UTP => CMP + H+ + UDP  (cytosol)
   Genes: WGW_RS13095 or WP_001295424.1 or (WP_000808350.1 or WGW_RS09010)

35. Nucleoside-Diphosphate Kinase (ATP:UDP), EC 2.7.4.6
   ATP + UDP <=> ADP + UTP  (cytosol)
   Genes: 1169368.3.2789_16.peg

36. ribonucleoside-triphosphate reductase (UTP), EC 1.17.4.2
   Reduced thioredoxin + UTP => dUTP + H2O + Oxidized thioredoxin  (cytosol)
   Genes: WGW_RS01340

37. Uridine triphosphate:AMP phosphotransferase, EC 2.7.4.10
   AMP + UTP <=> ADP + UDP  (cytosol)
   Genes: 1169368.3.624_17.peg

38. Ribonucleoside-Diphosphate Reductase (CDP), EC 1.17.4.1
   CDP + Reduced thioredoxin => dCDP + H2O + Oxidized thioredoxin  (cytosol)
   Genes: WGW_RS12050 or (WGW_RS09640 and WGW_RS09635 and WGW_RS09645) or WGW_RS12055

39. Deoxyguanylate Kinase (dGMP:ATP), EC 2.7.4.12, 2.7.4.13, 2.7.4.8
   ATP + dGMP <=> ADP + dGDP  (cytosol)
   Genes: (WGW_RS04475 or WGW_RS02085 or WP_001295237.1) or (WP_001295237.1 or WGW_RS02085 or WGW_RS04475)

40. adenylate kinase (dGTP)
   AMP + dGTP <=> ADP + dGDP  (cytosol)
   Genes: 1169368.3.624_17.peg

41. Nucleoside-Diphosphate Kinase (ATP:dGDP), EC 2.7.4.6
   ATP + dGDP <=> ADP + dGTP  (cytosol)
   Genes: WGW_RS10555 or WP_000963837.1

42. Deoxyuridine Kinase (ATP:Deoxyuridine), EC 2.7.1.145, 2.7.1.21
   ATP + Deoxyuridine => ADP + dUMP + H+  (cytosol)
   Genes: (WP_000068076.1 or WGW_RS16830) or WP_001173653.1

43. Thymidylate Synthase, EC 2.1.1.45
   dUMP + 5,10-Methylenetetrahydrofolate => 7,8-Dihydrofolate + dTMP  (cytosol)
   Genes: 1169368.3.3171_20.peg

44. DTMP Kinase, EC 2.7.4.12, 2.7.4.13, 2.7.4.9
   ATP + dTMP => ADP + dTDP  (cytosol)
   Genes: WP_001257002.1 or WGW_RS17710

45. adenylate kinase (dTTP)
   AMP + dTTP <=> ADP + dTDP  (cytosol)
   Genes: 1169368.3.624_17.peg

46. Nucleoside-Diphosphate Kinase (ATP:dTDP), EC 2.7.4.6
   ATP + dTDP <=> ADP + dTTP  (cytosol)
   Genes: WGW_RS10555 or WP_000963837.1

47. Deoxyuridine Phosphorylase, EC 2.4.2.1, 2.4.2.2, 2.4.2.3, 2.4.2.4
   Deoxyuridine + phosphate <=> 2-Deoxy-D-ribose 1-phosphate + uracil  (cytosol)
   Genes: WGW_RS23210 or (WP_000224879.1 or WP_000283878.1)

48. guanosine-5-triphosphate,3-diphosphate diphosphatase, EC 3.6.1.40
   Guanosine 3-diphosphate 5-triphosphate + H2O => H+ + phosphate + Guanosine 3,5-bis(diphosphate)  (cytosol)
   Genes: WP_001683414.1 or WGW_RS03850

49. guanosine-3,5-bis(diphosphate) 3-diphosphatase, EC 3.1.7.2
   H2O + Guanosine 3,5-bis(diphosphate) => GDP + Diphosphate  (cytosol)
   Genes: WGW_RS09105 or WGW_RS04465

50. Inosine hydrolase, EC 3.2.2.8
   H2O + Inosine => Hypoxanthine + D-ribose  (cytosol)
   Genes: WGW_RS12410 or WGW_RS22980

51. Nucleoside-Diphosphate Kinase (ATP:GDP), EC 2.7.4.6
   ATP + GDP <=> ADP + GTP  (cytosol)
   Genes: WGW_RS10555 or WP_000963837.1

52. Nucleoside-Diphosphate Kinase (ATP:DIDP), EC 2.7.4.6
   ATP + dIDP <=> ADP + dITP(4-)  (cytosol)
   Genes: WP_000963837.1

53. ATP:nucleoside-phosphate phosphotransferase
   ATP + Nucleoside phosphate <=> ADP + Nucleoside diphosphate  (cytosol)
   Genes: WP_001295237.1 or WGW_RS04475 or WGW_RS02085

54. 5-Nucleotidase (dAMP), EC 3.1.3.5, 3.1.3.89
   dAMP(2-) + H2O => 2-deoxyadenosine + phosphate  (cytosol)
   Genes: WGW_RS02950 or WGW_RS20800 or WGW_RS02960 or WGW_RS02965

55. Deoxyadenosine Deaminase, EC 3.5.4.4
   2-deoxyadenosine + H2O + H+ => Deoxyinosine + Ammonium  (cytosol)
   Genes: WP_000567511.1 or WGW_RS15345

56. 5-Nucleotidase (AMP), EC 3.1.3.5
   AMP + H2O => Adenosine + phosphate  (cytosol)
   Genes: WGW_RS02965 or WGW_RS02960 or WGW_RS02950 or WGW_RS20800

57. Adenosine Kinase, EC 2.7.1.20, 2.7.1.74
   Adenosine + ATP => ADP + AMP + H+  (cytosol)
   Genes: WGW_RS22620 or WP_001269524.1

58. 5-Nucleotidase (dGMP), EC 3.1.3.5, 3.1.3.89
   dGMP + H2O => Deoxyguanosine + phosphate  (cytosol)
   Genes: WGW_RS02960 or WGW_RS02965 or WGW_RS20800 or WGW_RS02950

59. 3, 5-Cyclic-Nucleotide Phosphodiesterase, EC 3.1.4.17, 3.1.4.35
   3,5-cyclic GMP(1-) + H2O => GMP + H+  (cytosol)
   Genes: WGW_RS07650

60. Guanylate Kinase (GMP:ATP), EC 2.7.4.8
   ATP + GMP <=> ADP + GDP  (cytosol)
   Genes: (WP_001295237.1 or WGW_RS02085 or WGW_RS04475) or (WP_001295237.1 or WGW_RS02085 or WGW_RS04475)

61. guanylate kinase (GMPdATP), EC 2.7.4.8
   dATP + GMP <=> dADP + GDP  (cytosol)
   Genes: WGW_RS02085 or WGW_RS04475 or WP_001295237.1

62. adenylate kinase (dATP)
   AMP + dATP <=> ADP + dADP  (cytosol)
   Genes: 1169368.3.624_17.peg

63. Nucleoside-Diphosphate Kinase (ATP:dADP), EC 2.7.4.6
   ATP + dADP <=> ADP + dATP  (cytosol)
   Genes: WGW_RS10555 or WP_000963837.1

64. ATP:AMP Phosphotransferase Ec:2.7.4.11
   ATP + dAMP(2-) <=> ADP + dADP  (cytosol)
   Genes: WGW_RS20830 or WP_001313630.1

65. GMP Reductase, EC 1.7.1.7
   GMP + 2 H+ + NADPH => IMP + NADP+ + Ammonium  (cytosol)
   Genes: 1169368.3.226.peg

66. Adenylosuccinate Synthase, EC 6.3.4.4
   L-aspartate + GTP + IMP => N6-(1,2-Dicarboxyethyl)-AMP + GDP + 2 H+ + phosphate  (cytosol)
   Genes: 1169368.3.4658.peg

67. IMP Dehydrogenase, EC 1.1.1.205
   H2O + IMP + NAD+ => H+ + NADH + Xanthosine 5-phosphate  (cytosol)
   Genes: 1169368.3.2775_19.peg

68. GMP Synthase, EC 6.3.5.2
   ATP + L-glutamine + H2O + Xanthosine 5-phosphate => AMP + L-glutamate + GMP + 2 H+ + Diphosphate  (cytosol)
   Genes: 1169368.3.2776_17.peg

69. 5-Nucleotidase (GMP), EC 3.1.3.5
   GMP + H2O => Guanosine + phosphate  (cytosol)
   Genes: WGW_RS02960 or WGW_RS02965 or WGW_RS20800 or WGW_RS02950

70. Guanosine ribohydrolase, EC 3.2.2.1
   Guanosine + H2O => Guanine + D-ribose  (cytosol)
   Genes: WGW_RS22980 or WGW_RS12410

71. guanosine kinase, EC 2.7.1.73
   ATP + Guanosine => ADP + GMP + H+  (cytosol)
   Genes: WGW_RS20815

72. Guanosine Aminohydrolase, EC 3.5.4.15
   Guanosine + H2O + H+ <=> Ammonium + xanthosine  (cytosol)
   Genes: WGW_RS13270

73. Xanthosine hydrolase, EC 3.2.2.8
   H2O + xanthosine => D-ribose + Xanthine  (cytosol)
   Genes: WGW_RS22980 or WGW_RS12410

74. 5-Nucleotidase (XMP), EC 3.1.3.5
   H2O + Xanthosine 5-phosphate => phosphate + xanthosine  (cytosol)
   Genes: WGW_RS20800 or WGW_RS02950 or WGW_RS02960 or WGW_RS02965

75. Ribonucleoside-Diphosphate Reductase (ADP), EC 1.17.4.1
   ADP + Reduced thioredoxin => dADP + H2O + Oxidized thioredoxin  (cytosol)
   Genes: WGW_RS12050 or (WGW_RS09645 and WGW_RS09635 and WGW_RS09640) or WGW_RS12055

76. Ribonucleoside-Diphosphate Reductase (GDP), EC 1.17.4.1
   GDP + Reduced thioredoxin => dGDP + H2O + Oxidized thioredoxin  (cytosol)
   Genes: WGW_RS12050 or (WGW_RS09635 and WGW_RS09645 and WGW_RS09640) or WGW_RS12055

77. Ribonucleoside-Diphosphate Reductase (UDP), EC 1.17.4.1
   Reduced thioredoxin + UDP => dUDP + H2O + Oxidized thioredoxin  (cytosol)
   Genes: WGW_RS12050 or (WGW_RS09645 and WGW_RS09635 and WGW_RS09640) or WGW_RS12055

78. ribonucleoside-triphosphate reductase (ATP), EC 1.17.4.2
   ATP + Reduced thioredoxin => dATP + H2O + Oxidized thioredoxin  (cytosol)
   Genes: WGW_RS01340

79. ribonucleoside-triphosphate reductase (GTP), EC 1.17.4.2
   GTP + Reduced thioredoxin => dGTP + H2O + Oxidized thioredoxin  (cytosol)
   Genes: WGW_RS01340

80. Sulfate Adenylyltransferase, EC 2.7.7.4
   ATP + H+ + sulfate => 5-adenylyl sulfate(2-) + Diphosphate  (cytosol)
   Genes: 1169368.3.3068_9.peg or 1169368.3.3069_10.peg

81. Adenylyl-Sulfate Kinase, EC 2.7.1.25
   5-adenylyl sulfate(2-) + ATP => ADP + H+ + Phosphoadenosine phosphosulfate  (cytosol)
   Genes: 1169368.3.3067.peg

82. Thymidine Kinase (ATP:Thymidine), EC 2.7.1.145, 2.7.1.21
   ATP + Thymidine => ADP + dTMP + H+  (cytosol)
   Genes: (WP_000068076.1 or WGW_RS16830) or WP_001173653.1

83. UMP Kinase, EC 2.7.4.14, 2.7.4.22, 2.7.4.4
   ATP + UMP <=> ADP + UDP  (cytosol)
   Genes: (WP_001313630.1 or WGW_RS20830) or (WGW_RS02085 or WGW_RS04475 or WP_001295237.1)

84. ITPcytidine 5-phosphotransferase, EC 2.7.4.14
   Cytidine + ITP(3-) => CMP + H+ + IDP(3-)  (cytosol)
   Genes: (WGW_RS18585 or WP_001682765.1) or (WP_000808350.1 or WGW_RS09010)

85. Nucleoside-Diphosphate Kinase (ATP:IDP), EC 2.7.4.6
   ATP + IDP(3-) <=> ADP + ITP(3-)  (cytosol)
   Genes: WGW_RS10555 or WP_000963837.1